A KEGG organism pathway
Organism: Chlamydia muridarum Nigg3 CMUT3-5 (Prokaryotes > Bacteria > Chlamydiota > Chlamydia)
Projected from a reference pathway through KEGG orthologs, so not all of it need apply to this organism.

## Reactions
- 4-Hydroxybenzoate + all-trans-Polyprenyl diphosphate => 4-Hydroxy-3-polyprenylbenzoate. all-trans-Polyprenyl diphosphate + 4-Hydroxybenzoate <=> 4-Hydroxy-3-polyprenylbenzoate + Diphosphate (R05000, EC 2.5.1.39). Catalysed by 4-hydroxybenzoate polyprenyltransferase: ubiA (TAC_02595).
- 2-Methoxy-6-all-trans-polyprenyl-1,4-benzoquinol => 5-Methoxy-2-methyl-3-(all-trans-polyprenyl)benzene-1,4-diol. S-Adenosyl-L-methionine + 2-Methoxy-6-all-trans-polyprenyl-1,4-benzoquinol <=> S-Adenosyl-L-homocysteine + 5-Methoxy-2-methyl-3-(all-trans-polyprenyl)benzene-1,4-diol (R09737, EC 2.1.1.201). Catalysed by demethylmenaquinone methyltransferase / 2-methoxy-6-polyprenyl-1,4-benzoquinol methylase: TAC_03745.
- Demethylmenaquinol => Menaquinol. Demethylmenaquinol + S-Adenosyl-L-methionine <=> Menaquinol + S-Adenosyl-L-homocysteine (R09736, EC 2.1.1.163). Catalysed by demethylmenaquinone methyltransferase / 2-methoxy-6-polyprenyl-1,4-benzoquinol methylase: TAC_03745.
- 4-Hydroxy-3-polyprenylbenzoate => 2-Polyprenylphenol. 2-Polyprenylphenol + CO2 <=> 4-Hydroxy-3-polyprenylbenzoate (R04985, EC 4.1.1.98). Catalysed by flavin prenyltransferase: TAC_02600.
- 3-[(1-Carboxyvinyl)oxy]benzoate => 6-Amino-6-deoxyfutalosine. S-Adenosyl-L-methionine + 3-[(1-Carboxyvinyl)oxy]benzoate + H2O <=> 6-Amino-6-deoxyfutalosine + L-Methionine + HCO3- (R10667, EC 2.5.1.120). Catalysed by aminodeoxyfutalosine synthase: TAC_03735.
- Dehypoxanthine futalosine => Cyclic dehypoxanthine futalosine. Dehypoxanthine futalosine + S-Adenosyl-L-methionine <=> Cyclic dehypoxanthine futalosine + 5'-Deoxyadenosine + L-Methionine (R08588, EC 1.21.98.1). Catalysed by cyclic dehypoxanthinyl futalosine synthase: TAC_00790.
- 2-Polyprenyl-6-methoxy-1,4-benzoquinone + S-Adenosyl-L-methionine <=> 2-Polyprenyl-3-methyl-6-methoxy-1,4-benzoquinone + S-Adenosyl-L-homocysteine (R08774). Catalysed by demethylmenaquinone methyltransferase / 2-methoxy-6-polyprenyl-1,4-benzoquinol methylase: TAC_03745.

This pathway is Ubiquinone and other terpenoid-quinone biosynthesis - Chlamydia muridarum Nigg3 CMUT3-5.
KEGG pathway cmz00130
Class: Metabolism > Metabolism of cofactors and vitamins
